Sulfur relay system - Campylobacter subantarcticus LMG 24377
KEGG pathway csf04122
Organism: Campylobacter subantarcticus LMG 24377 (Prokaryotes > Bacteria > Campylobacterota > Campylobacter)
Genes are placed on KEGG's reference pathway by orthology. The organism may not use every step.
Class: Genetic Information Processing > Folding, sorting and degradation

[Interactions and regulation (reference wiring, genes placed by orthology)]
  moaD activates moaE.
  thiS activates thiF.

[Genes]
  iscS (CSUB8523_1791): cysteine desulfurase/aminotransferase (IscS/NifS) [K04487; EC 2.8.1.7]
  mnmA (CSUB8523_0243): tRNA (5-methylaminomethyl-2-thiouridylate)-methyltransferase [K00566; EC 2.8.1.13]
  CSUB8523_1803: putative tRNA(5-methylaminomethyl-2-thiouridylate) methyltransferase [K00566; EC 2.8.1.13]
  moaE (CSUB8523_0364): molybdopterin synthase, large subunit [K03635; EC 2.8.1.12]
  moaA (CSUB8523_1713): molybdenum cofactor biosynthesis protein A [K03639; EC 4.1.99.22]
  moaD (CSUB8523_0365): molybdopterin synthase, small subunit [K03636]
  moaC (CSUB8523_0150): molybdenum cofactor biosynthesis protein C [K03637; EC 4.6.1.17]
  mogA (CSUB8523_0836): molybdopterin adenylyltransferase [K03831; EC 2.7.7.75]
  thiS (CSUB8523_1421): thiamine biosynthesis protein [K03154]
  thiF (CSUB8523_1420): thiamin (thiazole moiety) biosynthesis protein [K03148; EC 2.7.7.73]
